1260.177 (emmamglass/Bacterial_Pathogens_GENRE_Database): Alanine, aspartate and glutamate metabolism
Organism: Finegoldia magna
12 reactions and 11 genes.
The model file names no subsystems; reactions are grouped by the subsystem or pathway that their identifiers have in BiGG, VMH, KEGG or MetaCyc, so a group may be only a fragment of its pathway.
The model names genes by KEGG entries, such as tped:TPE_0355. These are probably homologs, not this organism's own genes.

- 2-Oxosuccinamate + H2O ⇌ NH3 + Oxaloacetate in the cytosol. 2-Oxosuccinamate amidohydrolase (EC 3.5.1.-, 3.5.1.3), encoded by tped:TPE_0355.
- 2-Oxoglutarate + L-Aspartate ⇌ L-Glutamate + Oxaloacetate in the cytosol. 2-oxoglutarate-glutamate aminotransferase (EC 2.6.1.1), encoded by fma:FMG_0750.
- ATP + NH3 + L-Glutamate → ADP + Phosphate + L-Glutamine + H+ in the cytosol. Glutamate-Ammonia Ligase (EC 6.3.1.2), encoded by fma:FMG_0992.
- L-Glutamine + D-fructose-6-phosphate ⇌ D-Glucosamine phosphate + L-Glutamate in the cytosol. Glucosamine--Fructose-6-Phosphate Aminotransferase (Isomerizing) (EC 2.6.1.16), encoded by fma:FMG_1216.
- H2O + NAD + L-Glutamate ⇌ NADH + NH3 + 2-Oxoglutarate + H+ in the cytosol. L-Glutamate:NAD+ oxidoreductase (deaminating) (EC 1.4.1.2, 1.4.1.3, 1.4.1.4), encoded by fma:FMG_0889.
- NADP + 2 L-Glutamate ⇌ NADPH + 2-Oxoglutarate + L-Glutamine + H+ in the cytosol. GOGAT (EC 1.4.1.13), encoded by sdl:Sdel_1474 or rev:HUE57_11660.
- H2O + NADP + L-Glutamate ⇌ NADPH + NH3 + 2-Oxoglutarate + H+ in the cytosol. Glutamate Dehydrogenase 2 (EC 1.4.1.3, 1.4.1.4), encoded by sdl:Sdel_1474 or rev:HUE57_11660.
- 2-Oxoglutaramate + H2O ⇌ NH3 + 2-Oxoglutarate in the cytosol. 2-Oxoglutaramate amidohydrolase (EC 3.5.1.-, 3.5.1.111, 3.5.1.3), encoded by tped:TPE_0355.
- H2O + L-Glutamine → NH3 + L-Glutamate in the cytosol. GLUN (EC 3.5.1.2, 3.5.1.38, 6.3.5.4), encoded by haxi:HAALTHF_04080n.
- H2O + L-Asparagine → NH3 + L-Aspartate in the cytosol. ASNN (EC 3.5.1.1, 3.5.1.38), encoded by fma:FMG_0597.
- ATP + NH3 + L-Aspartate → PPi + AMP + 2 H+ + L-Asparagine in the cytosol. L-Aspartate:ammonia ligase (AMP-forming) (EC 6.3.1.1, 6.3.5.4), encoded by fma:FMG_0872.
- L-Aspartate ⇌ NH3 + Fumarate in the cytosol. L-Aspartate ammonia-lyase (EC 3.5.1.38, 4.3.1.1), encoded by fma:FMG_0521.

Genes: fma:FMG_0992, fma:FMG_0889, fma:FMG_1216, sdl:Sdel_1474, rev:HUE57_11660, fma:FMG_0597, fma:FMG_0872, haxi:HAALTHF_04080n, fma:FMG_0750, tped:TPE_0355, fma:FMG_0521